# Biosynthesis of secondary metabolites - Dokdonia sp. Dokd-P16 (part 1 of 2)
KEGG pathway dod01110
Organism: Dokdonia sp. Dokd-P16 (Prokaryotes > Bacteria > Bacteroidota > Dokdonia)
Genes are placed on KEGG's reference pathway by orthology. The organism may not use every step.
Class: Pathway map

Valine/isoleucine biosynthesis, pyruvate => valine / 2-oxobutanoate => isoleucine (module M00019, complete in this genome)
(1) Pyruvate <=> (S)-2-Acetolactate. (S)-2-Acetolactate + CO2 <=> 2 Pyruvate (R00226, EC 2.2.1.6). Catalysed by acetolactate synthase I/II/III large subunit: ilvB (DCS32_10445); acetolactate synthase I/III small subunit: ilvN (DCS32_10450).
(2) (S)-2-Acetolactate <=> 3-Hydroxy-3-methyl-2-oxobutanoic acid (R05071, EC 1.1.1.86). Catalysed by ketol-acid reductoisomerase: DCS32_10455.
(3) 3-Hydroxy-3-methyl-2-oxobutanoic acid <=> (R)-2,3-Dihydroxy-3-methylbutanoate. (R)-2,3-Dihydroxy-3-methylbutanoate + NADP+ <=> 3-Hydroxy-3-methyl-2-oxobutanoic acid + NADPH + H+ (R04440, EC 1.1.1.86). Catalysed by ketol-acid reductoisomerase: DCS32_10455.
Alternative to steps 2-3: (S)-2-Acetolactate => (R)-2,3-Dihydroxy-3-methylbutanoate. (R)-2,3-Dihydroxy-3-methylbutanoate + NADP+ <=> (S)-2-Acetolactate + NADPH + H+ (R04439, EC 1.1.1.86). Catalysed by ketol-acid reductoisomerase: DCS32_10455.
(4) (R)-2,3-Dihydroxy-3-methylbutanoate <=> 3-Methyl-2-oxobutanoic acid. (R)-2,3-Dihydroxy-3-methylbutanoate <=> 3-Methyl-2-oxobutanoic acid + H2O (R04441, EC 4.2.1.9). Catalysed by dihydroxy-acid dehydratase: ilvD (DCS32_10440).
(5) 3-Methyl-2-oxobutanoic acid <=> L-Valine. L-Valine + 2-Oxoglutarate <=> 3-Methyl-2-oxobutanoic acid + L-Glutamate (R01214, EC 2.6.1.42). Catalysed by branched-chain amino acid aminotransferase: DCS32_08445, DCS32_10705.
(6) New starting compound: 2-Oxobutanoate <=> (S)-2-Aceto-2-hydroxybutanoate. Pyruvate + 2-Oxobutanoate <=> (S)-2-Aceto-2-hydroxybutanoate + CO2 (R08648, EC 2.2.1.6). Catalysed by acetolactate synthase I/II/III large subunit: ilvB; acetolactate synthase I/III small subunit: ilvN.
(7) (S)-2-Aceto-2-hydroxybutanoate <=> (R)-3-Hydroxy-3-methyl-2-oxopentanoate (R05069, EC 1.1.1.86). Catalysed by ketol-acid reductoisomerase: DCS32_10455.
(8) (R)-3-Hydroxy-3-methyl-2-oxopentanoate <=> (R)-2,3-Dihydroxy-3-methylpentanoate. (R)-2,3-Dihydroxy-3-methylpentanoate + NADP+ <=> (R)-3-Hydroxy-3-methyl-2-oxopentanoate + NADPH + H+ (R05068, EC 1.1.1.86). Catalysed by ketol-acid reductoisomerase: DCS32_10455.
(9) (R)-2,3-Dihydroxy-3-methylpentanoate <=> (S)-3-Methyl-2-oxopentanoic acid. (R)-2,3-Dihydroxy-3-methylpentanoate <=> (S)-3-Methyl-2-oxopentanoic acid + H2O (R05070, EC 4.2.1.9). Catalysed by dihydroxy-acid dehydratase: ilvD.
(10) (S)-3-Methyl-2-oxopentanoic acid <=> L-Isoleucine. L-Isoleucine + 2-Oxoglutarate <=> (S)-3-Methyl-2-oxopentanoic acid + L-Glutamate (R02199, EC 2.6.1.42). Catalysed by branched-chain amino acid aminotransferase: DCS32_08445, DCS32_10705.

Histidine biosynthesis, PRPP => histidine (module M00026, complete in this genome)
(1) 5-Phospho-alpha-D-ribose 1-diphosphate <=> 1-(5-Phospho-D-ribosyl)-ATP. 1-(5-Phospho-D-ribosyl)-ATP + Diphosphate <=> ATP + 5-Phospho-alpha-D-ribose 1-diphosphate (R01071, EC 2.4.2.17). Catalysed by ATP phosphoribosyltransferase: DCS32_14525.
(2) 1-(5-Phospho-D-ribosyl)-ATP <=> Phosphoribosyl-AMP. 1-(5-Phospho-D-ribosyl)-ATP + H2O <=> Phosphoribosyl-AMP + Diphosphate (R04035, EC 3.6.1.31). Catalysed by phosphoribosyl-AMP cyclohydrolase / phosphoribosyl-ATP pyrophosphohydrolase: DCS32_14970.
(3) Phosphoribosyl-AMP <=> 5-(5-Phospho-D-ribosylaminoformimino)-1-(5-phosphoribosyl)-imidazole-4-carboxamide. Phosphoribosyl-AMP + H2O <=> 5-(5-Phospho-D-ribosylaminoformimino)-1-(5-phosphoribosyl)-imidazole-4-carboxamide (R04037, EC 3.5.4.19). Catalysed by phosphoribosyl-AMP cyclohydrolase / phosphoribosyl-ATP pyrophosphohydrolase: DCS32_14970.
(4) 5-(5-Phospho-D-ribosylaminoformimino)-1-(5-phosphoribosyl)-imidazole-4-carboxamide <=> N-(5'-Phospho-D-1'-ribulosylformimino)-5-amino-1-(5''-phospho-D-ribosyl)-4-imidazolecarboxamide (R04640, EC 5.3.1.16). Catalysed by phosphoribosylformimino-5-aminoimidazole carboxamide ribotide isomerase: hisA (DCS32_14500).
(5) N-(5'-Phospho-D-1'-ribulosylformimino)-5-amino-1-(5''-phospho-D-ribosyl)-4-imidazolecarboxamide <=> D-erythro-1-(Imidazol-4-yl)glycerol 3-phosphate. N-(5'-Phospho-D-1'-ribulosylformimino)-5-amino-1-(5''-phospho-D-ribosyl)-4-imidazolecarboxamide + L-Glutamine <=> D-erythro-1-(Imidazol-4-yl)glycerol 3-phosphate + 1-(5'-Phosphoribosyl)-5-amino-4-imidazolecarboxamide + L-Glutamate (R04558, EC 4.3.2.10). Catalysed by imidazole glycerol-phosphate synthase subunit HisF: DCS32_14975; imidazole glycerol-phosphate synthase subunit HisH: hisH (DCS32_14505).
(6) D-erythro-1-(Imidazol-4-yl)glycerol 3-phosphate <=> 3-(Imidazol-4-yl)-2-oxopropyl phosphate. D-erythro-1-(Imidazol-4-yl)glycerol 3-phosphate <=> 3-(Imidazol-4-yl)-2-oxopropyl phosphate + H2O (R03457, EC 4.2.1.19). Catalysed by imidazoleglycerol-phosphate dehydratase / histidinol-phosphatase: DCS32_14510.
(7) 3-(Imidazol-4-yl)-2-oxopropyl phosphate <=> L-Histidinol phosphate. L-Histidinol phosphate + 2-Oxoglutarate <=> 3-(Imidazol-4-yl)-2-oxopropyl phosphate + L-Glutamate (R03243, EC 2.6.1.9). Catalysed by histidinol-phosphate aminotransferase: hisC (DCS32_14515).
(8) L-Histidinol phosphate <=> L-Histidinol. L-Histidinol phosphate + H2O <=> L-Histidinol + Orthophosphate (R03013, EC 3.1.3.15). Catalysed by imidazoleglycerol-phosphate dehydratase / histidinol-phosphatase: DCS32_14510.
(9) L-Histidinol <=> L-Histidinal. L-Histidinol + NAD+ <=> L-Histidinal + NADH + H+ (R03012, EC 1.1.1.23). Catalysed by histidinol dehydrogenase: hisD (DCS32_14520).
(10) L-Histidinal <=> L-Histidine. L-Histidinal + H2O + NAD+ <=> L-Histidine + NADH + H+ (R01163, EC 1.1.1.23). Catalysed by histidinol dehydrogenase: hisD.

Heme biosynthesis, plants and bacteria, glutamate => heme (module M00121, complete in this genome)
(1) L-Glutamate <=> L-Glutamyl-tRNA(Glu). tRNA(Glu) + L-Glutamate + ATP <=> L-Glutamyl-tRNA(Glu) + Diphosphate + AMP (R05578, EC 6.1.1.17). Catalysed by glutamyl-tRNA synthetase: DCS32_06125.
(2) L-Glutamyl-tRNA(Glu) <=> (S)-4-Amino-5-oxopentanoate. L-Glutamyl-tRNA(Glu) + NADPH + H+ <=> (S)-4-Amino-5-oxopentanoate + tRNA(Glu) + NADP+ (R04109, EC 1.2.1.70). Catalysed by glutamyl-tRNA reductase: hemA (DCS32_06755).
(3) (S)-4-Amino-5-oxopentanoate <=> 5-Aminolevulinate. 5-Aminolevulinate <=> (S)-4-Amino-5-oxopentanoate (R02272, EC 5.4.3.8). Catalysed by glutamate-1-semialdehyde 2,1-aminomutase: hemL (DCS32_03850).
(4) 5-Aminolevulinate <=> Porphobilinogen. 2 5-Aminolevulinate <=> Porphobilinogen + 2 H2O (R00036, EC 4.2.1.24). Catalysed by porphobilinogen synthase: DCS32_06710.
(5) Porphobilinogen <=> Hydroxymethylbilane. 4 Porphobilinogen + H2O <=> Hydroxymethylbilane + 4 Ammonia (R00084, EC 2.5.1.61). Catalysed by hydroxymethylbilane synthase: DCS32_06750.
(6) Hydroxymethylbilane <=> Uroporphyrinogen III. Hydroxymethylbilane <=> Uroporphyrinogen III + H2O (R03165, EC 4.2.1.75). Catalysed by uroporphyrinogen-III synthase: DCS32_04640, DCS32_06745.
(7) Uroporphyrinogen III <=> Coproporphyrinogen III. Uroporphyrinogen III <=> Coproporphyrinogen III + 4 CO2 (R03197, EC 4.1.1.37). Catalysed by uroporphyrinogen decarboxylase: hemE (DCS32_06740).
(8) Coproporphyrinogen III <=> Protoporphyrinogen IX. Coproporphyrinogen III + Oxygen <=> Protoporphyrinogen IX + 2 CO2 + 2 H2O (R03220, EC 1.3.3.3). Catalysed by coproporphyrinogen III oxidase: DCS32_06720. Alternatively: Coproporphyrinogen III + 2 S-Adenosyl-L-methionine <=> Protoporphyrinogen IX + 2 CO2 + 2 L-Methionine + 2 5'-Deoxyadenosine (R06895, EC 1.3.98.3). Catalysed by oxygen-independent coproporphyrinogen III oxidase: hemN (DCS32_15745).
(9) Protoporphyrinogen IX => Protoporphyrin. Protoporphyrinogen IX + 3 Acceptor <=> Protoporphyrin + 3 Reduced acceptor (R12605, EC 1.3.99.-). Catalysed by protoporphyrinogen IX oxidase: DCS32_06785.
(10) Protoporphyrin <=> Heme. Protoporphyrin + Fe2+ <=> Heme + 2 H+ (R00310, EC 4.98.1.1). Catalysed by protoporphyrin/coproporphyrin ferrochelatase: DCS32_06765.

Lysine biosynthesis, DAP aminotransferase pathway, aspartate => lysine (module M00527, complete in this genome)
(1) L-Aspartate <=> 4-Phospho-L-aspartate. ATP + L-Aspartate <=> ADP + 4-Phospho-L-aspartate (R00480, EC 2.7.2.4). Catalysed by aspartate kinase: DCS32_04395, DCS32_07140; bifunctional aspartokinase / homoserine dehydrogenase 1: DCS32_15100.
(2) 4-Phospho-L-aspartate <=> L-Aspartate 4-semialdehyde. L-Aspartate 4-semialdehyde + Orthophosphate + NADP+ <=> 4-Phospho-L-aspartate + NADPH + H+ (R02291, EC 1.2.1.11). Catalysed by aspartate-semialdehyde dehydrogenase: DCS32_05420.
(3) L-Aspartate 4-semialdehyde <=> (2S,4S)-4-Hydroxy-2,3,4,5-tetrahydrodipicolinate. L-Aspartate 4-semialdehyde + Pyruvate <=> (2S,4S)-4-Hydroxy-2,3,4,5-tetrahydrodipicolinate + H2O (R10147, EC 4.3.3.7). Catalysed by 4-hydroxy-tetrahydrodipicolinate synthase: DCS32_09950.
(4) (2S,4S)-4-Hydroxy-2,3,4,5-tetrahydrodipicolinate <=> 2,3,4,5-Tetrahydrodipicolinate. 2,3,4,5-Tetrahydrodipicolinate + NAD+ + H2O <=> (2S,4S)-4-Hydroxy-2,3,4,5-tetrahydrodipicolinate + NADH + H+ (R04198, EC 1.17.1.8). Catalysed by 4-hydroxy-tetrahydrodipicolinate reductase: dapB (DCS32_09775). Alternatively: 2,3,4,5-Tetrahydrodipicolinate + NADP+ + H2O <=> (2S,4S)-4-Hydroxy-2,3,4,5-tetrahydrodipicolinate + NADPH + H+ (R04199, EC 1.17.1.8). Catalysed by 4-hydroxy-tetrahydrodipicolinate reductase: dapB.
(5) 2,3,4,5-Tetrahydrodipicolinate <=> LL-2,6-Diaminoheptanedioate. LL-2,6-Diaminoheptanedioate + 2-Oxoglutarate <=> 2,3,4,5-Tetrahydrodipicolinate + L-Glutamate + H2O (R07613, EC 2.6.1.83). Catalysed by LL-diaminopimelate aminotransferase: DCS32_09550.
(6) LL-2,6-Diaminoheptanedioate <=> meso-2,6-Diaminoheptanedioate (R02735, EC 5.1.1.7). Catalysed by diaminopimelate epimerase: DCS32_11320.
(7) meso-2,6-Diaminoheptanedioate <=> L-Lysine. meso-2,6-Diaminoheptanedioate <=> L-Lysine + CO2 (R00451, EC 4.1.1.20). Catalysed by diaminopimelate decarboxylase: lysA (DCS32_12265).

Tryptophan biosynthesis, chorismate => tryptophan (module M00023, complete in this genome)
(1) Chorismate <=> Anthranilate. Chorismate + Ammonia <=> Anthranilate + Pyruvate + H2O (R00985, EC 4.1.3.27). Catalysed by anthranilate synthase component I: DCS32_01920; anthranilate synthase component II: DCS32_01925. Alternatively: Chorismate + L-Glutamine <=> Anthranilate + Pyruvate + L-Glutamate (R00986, EC 4.1.3.27). Catalysed by anthranilate synthase component I: DCS32_01920; anthranilate synthase component II: DCS32_01925.
(2) Anthranilate <=> N-(5-Phospho-D-ribosyl)anthranilate. N-(5-Phospho-D-ribosyl)anthranilate + Diphosphate <=> Anthranilate + 5-Phospho-alpha-D-ribose 1-diphosphate (R01073, EC 2.4.2.18). Catalysed by anthranilate phosphoribosyltransferase: trpD (DCS32_01935).
(3) N-(5-Phospho-D-ribosyl)anthranilate <=> 1-(2-Carboxyphenylamino)-1-deoxy-D-ribulose 5-phosphate (R03509, EC 5.3.1.24). Catalysed by phosphoribosylanthranilate isomerase: DCS32_01950.
(4) 1-(2-Carboxyphenylamino)-1-deoxy-D-ribulose 5-phosphate <=> Indoleglycerol phosphate. 1-(2-Carboxyphenylamino)-1-deoxy-D-ribulose 5-phosphate <=> Indoleglycerol phosphate + CO2 + H2O (R03508, EC 4.1.1.48). Catalysed by indole-3-glycerol phosphate synthase: DCS32_01940.
(5) Indoleglycerol phosphate <=> L-Tryptophan. L-Serine + Indoleglycerol phosphate <=> L-Tryptophan + D-Glyceraldehyde 3-phosphate + H2O (R02722, EC 4.2.1.20). Catalysed by tryptophan synthase alpha chain: DCS32_01965; tryptophan synthase beta chain: trpB (DCS32_01955).

Glyoxylate cycle (module M00012, complete in this genome)
(1) Acetyl-CoA + Oxaloacetate <=> Citrate. Citrate + CoA <=> Acetyl-CoA + H2O + Oxaloacetate (R00351, EC 2.3.3.1). Catalysed by citrate synthase: gltA (DCS32_02530).
(2) Citrate <=> cis-Aconitate. Citrate <=> cis-Aconitate + H2O (R01325, EC 4.2.1.3). Catalysed by aconitate hydratase: DCS32_15160.
(3) cis-Aconitate <=> Isocitrate. Isocitrate <=> cis-Aconitate + H2O (R01900, EC 4.2.1.3). Catalysed by aconitate hydratase: DCS32_15160.
(4) Isocitrate <=> Glyoxylate. Isocitrate <=> Succinate + Glyoxylate (R00479, EC 4.1.3.1). Catalysed by isocitrate/methylisocitrate lyase: DCS32_09615.
(5) Acetyl-CoA + Glyoxylate <=> (S)-Malate. (S)-Malate + CoA <=> Acetyl-CoA + H2O + Glyoxylate (R00472, EC 2.3.3.9). Catalysed by malate synthase: DCS32_09610.
(6) (S)-Malate <=> Oxaloacetate. (S)-Malate + NAD+ <=> Oxaloacetate + NADH + H+ (R00342, EC 1.1.1.37). Catalysed by malate dehydrogenase: mdh (DCS32_02205).

Threonine biosynthesis, aspartate => homoserine => threonine (module M00018, complete in this genome)
(1) L-Aspartate <=> 4-Phospho-L-aspartate. Reaction R00480 (DCS32_04395, DCS32_07140, DCS32_15100), as in step 1 of module M00527.
(2) 4-Phospho-L-aspartate <=> L-Aspartate 4-semialdehyde. Reaction R02291 (DCS32_05420), as in step 2 of module M00527.
(3) L-Aspartate 4-semialdehyde <=> L-Homoserine. L-Homoserine + NAD+ <=> L-Aspartate 4-semialdehyde + NADH + H+ (R01773, EC 1.1.1.3). Catalysed by homoserine dehydrogenase: DCS32_08275; bifunctional aspartokinase / homoserine dehydrogenase 1: DCS32_15100. Alternatively: L-Homoserine + NADP+ <=> L-Aspartate 4-semialdehyde + NADPH + H+ (R01775, EC 1.1.1.3). Catalysed by homoserine dehydrogenase: DCS32_08275; bifunctional aspartokinase / homoserine dehydrogenase 1: DCS32_15100.
(4) L-Homoserine <=> O-Phospho-L-homoserine. ATP + L-Homoserine <=> ADP + O-Phospho-L-homoserine (R01771, EC 2.7.1.39). Catalysed by homoserine kinase: DCS32_15105.
(5) O-Phospho-L-homoserine <=> L-Threonine. O-Phospho-L-homoserine + H2O <=> L-Threonine + Orthophosphate (R01466, EC 4.2.3.1). Catalysed by threonine synthase: DCS32_00280, DCS32_10880.

Lycopene biosynthesis, geranylgeranyl-PP => lycopene (module M00097, complete in this genome)
(1) Geranylgeranyl diphosphate <=> Prephytoene diphosphate. 2 Geranylgeranyl diphosphate <=> Diphosphate + Prephytoene diphosphate (R02065, EC 2.5.1.32). Catalysed by 15-cis-phytoene synthase: DCS32_02095.
(2) Prephytoene diphosphate <=> 15-cis-Phytoene. Prephytoene diphosphate <=> Diphosphate + 15-cis-Phytoene (R04218, EC 2.5.1.32). Catalysed by 15-cis-phytoene synthase: DCS32_02095.
(3) 15-cis-Phytoene <=> 15,9'-dicis-Phytofluene. Reaction R09653. No gene is listed for this step.
(4) 15,9'-dicis-Phytofluene <=> 9,15,9'-tricis-zeta-Carotene. Reaction R09654. No gene is listed for this step.
(5) 9,15,9'-tricis-zeta-Carotene <=> 9,9'-dicis-zeta-Carotene. Reaction R09655. No gene is listed for this step.
(6) 9,9'-dicis-zeta-Carotene <=> 7,9,9'-tricis-Neurosporene. Reaction R09656. No gene is listed for this step.
(7) 7,9,9'-tricis-Neurosporene <=> 7,9,7',9'-tetracis-Lycopene. Reaction R09658. No gene is listed for this step.
(8) 7,9,7',9'-tetracis-Lycopene <=> Lycopene. Reaction R07512. No gene is listed for this step.
(9) From the product of step 2: 15-cis-Phytoene <=> all-trans-Phytofluene. 15-cis-Phytoene + Acceptor <=> all-trans-Phytofluene + Reduced acceptor (R09692, EC 1.3.99.28, 1.3.99.29, 1.3.99.31). Catalysed by phytoene desaturase: DCS32_02090.
(10) all-trans-Phytofluene <=> all-trans-zeta-Carotene. all-trans-Phytofluene + Acceptor <=> all-trans-zeta-Carotene + Reduced acceptor (R04787, EC 1.3.99.28, 1.3.99.29, 1.3.99.31). Catalysed by phytoene desaturase: DCS32_02090.
(11) all-trans-zeta-Carotene <=> all-trans-Neurosporene. all-trans-zeta-Carotene + Reduced acceptor + Oxygen <=> all-trans-Neurosporene + 2 H2O + Acceptor (R04798, EC 1.3.99.26, 1.3.99.28, 1.3.99.31). Catalysed by phytoene desaturase: DCS32_02090.
(12) all-trans-Neurosporene <=> Lycopene. all-trans-Neurosporene + Reduced acceptor + Oxygen <=> Lycopene + Acceptor + 2 H2O (R04800, EC 1.3.99.26, 1.3.99.31). Catalysed by phytoene desaturase: DCS32_02090.

Pantothenate biosynthesis, valine/L-aspartate => pantothenate (module M00119, complete in this genome)
(1) L-Valine <=> 3-Methyl-2-oxobutanoic acid. Reaction R01214 (DCS32_08445, DCS32_10705), as in step 5 of module M00019.
(2) 3-Methyl-2-oxobutanoic acid <=> 2-Dehydropantoate. 5,10-Methylenetetrahydrofolate + 3-Methyl-2-oxobutanoic acid + H2O <=> Tetrahydrofolate + 2-Dehydropantoate (R01226, EC 2.1.2.11). Catalysed by 3-methyl-2-oxobutanoate hydroxymethyltransferase: panB (DCS32_00780).
(3) 2-Dehydropantoate <=> (R)-Pantoate. (R)-Pantoate + NADP+ <=> 2-Dehydropantoate + NADPH + H+ (R02472, EC 1.1.1.169). Catalysed by 2-dehydropantoate 2-reductase: DCS32_05215.
(4) New starting compound: L-Aspartate <=> beta-Alanine. L-Aspartate <=> beta-Alanine + CO2 (R00489, EC 4.1.1.11). Catalysed by aspartate 1-decarboxylase: DCS32_07335.
(5) (R)-Pantoate + beta-Alanine <=> Pantothenate. ATP + (R)-Pantoate + beta-Alanine <=> AMP + Diphosphate + Pantothenate (R02473, EC 6.3.2.1). Catalysed by pantoate--beta-alanine ligase: DCS32_07340.

Leucine biosynthesis, 2-oxoisovalerate => 2-oxoisocaproate (module M00432, complete in this genome)
(1) 3-Methyl-2-oxobutanoic acid + Acetyl-CoA <=> alpha-Isopropylmalate. alpha-Isopropylmalate + CoA <=> Acetyl-CoA + 3-Methyl-2-oxobutanoic acid + H2O (R01213, EC 2.3.3.13). Catalysed by 2-isopropylmalate synthase: DCS32_00800.
(2) alpha-Isopropylmalate <=> (2R,3S)-3-Isopropylmalate. alpha-Isopropylmalate <=> 2-Isopropylmaleate + H2O (R03968, EC 4.2.1.33). Catalysed by 3-isopropylmalate/(R)-2-methylmalate dehydratase large subunit: leuC (DCS32_00805); 3-isopropylmalate/(R)-2-methylmalate dehydratase small subunit: leuD (DCS32_00810). Then: (2R,3S)-3-Isopropylmalate <=> 2-Isopropylmaleate + H2O (R04001, EC 4.2.1.33). Catalysed by 3-isopropylmalate/(R)-2-methylmalate dehydratase large subunit: leuC; 3-isopropylmalate/(R)-2-methylmalate dehydratase small subunit: leuD.
(3) (2R,3S)-3-Isopropylmalate => 4-Methyl-2-oxopentanoate. (2R,3S)-3-Isopropylmalate + NAD+ <=> (2S)-2-Isopropyl-3-oxosuccinate + NADH + H+ (R04426, EC 1.1.1.85). Catalysed by 3-isopropylmalate dehydrogenase: leuB (DCS32_00815). Then: 4-Methyl-2-oxopentanoate + CO2 <=> (2S)-2-Isopropyl-3-oxosuccinate (R01652). Non-enzymatic.

dTDP-L-Rha biosynthesis, Glc-1P => dTDP-L-Rha (module M00793, complete in this genome)
(1) D-Glucose 1-phosphate <=> dTDP-glucose. dTTP + D-Glucose 1-phosphate <=> Diphosphate + dTDP-glucose (R02328, EC 2.7.7.24). Catalysed by glucose-1-phosphate thymidylyltransferase: DCS32_05835, rfbA (DCS32_13415).
(2) dTDP-glucose <=> dTDP-4-oxo-6-deoxy-D-glucose. dTDP-glucose <=> dTDP-4-oxo-6-deoxy-D-glucose + H2O (R06513, EC 4.2.1.46). Catalysed by dTDP-glucose 4,6-dehydratase: DCS32_05985, rfbB (DCS32_13410).
(3) dTDP-4-oxo-6-deoxy-D-glucose <=> dTDP-4-dehydro-beta-L-rhamnose (R06514, EC 5.1.3.13). Catalysed by dTDP-4-dehydrorhamnose 3,5-epimerase: rfbC (DCS32_13420).
(4) dTDP-4-dehydro-beta-L-rhamnose <=> dTDP-L-rhamnose. dTDP-L-rhamnose + NADP+ <=> dTDP-4-dehydro-beta-L-rhamnose + NADPH + H+ (R02777, EC 1.1.1.133). Catalysed by dTDP-4-dehydrorhamnose reductase: rfbD (DCS32_13425).

Zeaxanthin biosynthesis, lycopene => beta-carotene => zeaxanthin (module M01045, complete in this genome)
(1) Lycopene <=> gamma-Carotene (R05341, EC 5.5.1.19). Catalysed by lycopene beta-cyclase: DCS32_06835.
(2) gamma-Carotene <=> beta-Carotene (R03824, EC 5.5.1.19). Catalysed by lycopene beta-cyclase: DCS32_06835.
(3) beta-Carotene <=> beta-Cryptoxanthin. beta-Carotene + 2 Reduced ferredoxin + H+ + Oxygen <=> beta-Cryptoxanthin + 2 Oxidized ferredoxin + H2O (R07558, EC 1.14.15.24). Catalysed by beta-carotene 3-hydroxylase: DCS32_02100.
(4) beta-Cryptoxanthin <=> Zeaxanthin. beta-Cryptoxanthin + 2 Reduced ferredoxin + H+ + Oxygen <=> Zeaxanthin + 2 Oxidized ferredoxin + H2O (R07559, EC 1.14.15.24). Catalysed by beta-carotene 3-hydroxylase: DCS32_02100.

C10-C20 isoprenoid biosynthesis, bacteria (module M00364, complete in this genome)
(1) Dimethylallyl diphosphate + Isopentenyl diphosphate <=> Geranyl diphosphate. Dimethylallyl diphosphate + Isopentenyl diphosphate <=> Diphosphate + Geranyl diphosphate (R01658, EC 2.5.1.1). Catalysed by geranylgeranyl diphosphate synthase, type II: DCS32_07955.
(2) Geranyl diphosphate + Isopentenyl diphosphate <=> trans,trans-Farnesyl diphosphate. Geranyl diphosphate + Isopentenyl diphosphate <=> Diphosphate + trans,trans-Farnesyl diphosphate (R02003, EC 2.5.1.10). Catalysed by geranylgeranyl diphosphate synthase, type II: DCS32_07955.
(3) trans,trans-Farnesyl diphosphate + Isopentenyl diphosphate <=> Geranylgeranyl diphosphate. trans,trans-Farnesyl diphosphate + Isopentenyl diphosphate <=> Diphosphate + Geranylgeranyl diphosphate (R02061, EC 2.5.1.29). Catalysed by geranylgeranyl diphosphate synthase, type II: DCS32_07955.

Riboflavin biosynthesis, plants and bacteria, GTP => riboflavin/FMN/FAD (module M00125, partly present)
(1) GTP <=> 2,5-Diamino-6-(5-phospho-D-ribosylamino)pyrimidin-4(3H)-one. GTP + 4 H2O <=> Formate + 2,5-Diamino-6-(5-phospho-D-ribosylamino)pyrimidin-4(3H)-one + 2 Orthophosphate (R00425, EC 3.5.4.25). Catalysed by GTP cyclohydrolase II: DCS32_07455; 3,4-dihydroxy 2-butanone 4-phosphate synthase / GTP cyclohydrolase II: ribB (DCS32_11180).
(2) 2,5-Diamino-6-(5-phospho-D-ribosylamino)pyrimidin-4(3H)-one <=> 5-Amino-6-(5'-phosphoribosylamino)uracil. 2,5-Diamino-6-(5-phospho-D-ribosylamino)pyrimidin-4(3H)-one + H2O <=> 5-Amino-6-(5'-phosphoribosylamino)uracil + Ammonia (R03459, EC 3.5.4.26). Catalysed by diaminohydroxyphosphoribosylaminopyrimidine deaminase / 5-amino-6-(5-phosphoribosylamino)uracil reductase: ribD (DCS32_09900).
(3) 5-Amino-6-(5'-phosphoribosylamino)uracil <=> 5-Amino-6-(5'-phospho-D-ribitylamino)uracil. 5-Amino-6-(5'-phospho-D-ribitylamino)uracil + NADP+ <=> 5-Amino-6-(5'-phosphoribosylamino)uracil + NADPH + H+ (R03458, EC 1.1.1.193). Catalysed by diaminohydroxyphosphoribosylaminopyrimidine deaminase / 5-amino-6-(5-phosphoribosylamino)uracil reductase: ribD.
(4) 5-Amino-6-(5'-phospho-D-ribitylamino)uracil <=> 5-Amino-6-(1-D-ribitylamino)uracil. Reaction R07280. No gene is listed for this step.
(5) New starting compound: D-Ribulose 5-phosphate <=> L-3,4-Dihydroxybutan-2-one 4-phosphate. D-Ribulose 5-phosphate <=> L-3,4-Dihydroxybutan-2-one 4-phosphate + Formate (R07281, EC 4.1.99.12). Catalysed by 3,4-dihydroxy 2-butanone 4-phosphate synthase / GTP cyclohydrolase II: ribB.
(6) 5-Amino-6-(1-D-ribitylamino)uracil + L-3,4-Dihydroxybutan-2-one 4-phosphate <=> 6,7-Dimethyl-8-(D-ribityl)lumazine. 5-Amino-6-(1-D-ribitylamino)uracil + L-3,4-Dihydroxybutan-2-one 4-phosphate <=> 6,7-Dimethyl-8-(D-ribityl)lumazine + 2 H2O + Orthophosphate (R04457, EC 2.5.1.78). Catalysed by 6,7-dimethyl-8-ribityllumazine synthase: DCS32_09735.
(7) 6,7-Dimethyl-8-(D-ribityl)lumazine <=> Riboflavin. 2 6,7-Dimethyl-8-(D-ribityl)lumazine <=> Riboflavin + 5-Amino-6-(1-D-ribitylamino)uracil (R00066, EC 2.5.1.9). Catalysed by riboflavin synthase: DCS32_08710.
(8) Riboflavin <=> FMN. ATP + Riboflavin <=> ADP + FMN (R00549, EC 2.7.1.26). Catalysed by riboflavin kinase / FMN adenylyltransferase: DCS32_07025.
(9) FMN <=> FAD. ATP + FMN <=> Diphosphate + FAD (R00161, EC 2.7.7.2). Catalysed by riboflavin kinase / FMN adenylyltransferase: DCS32_07025.

Menaquinone biosynthesis, chorismate (+ polyprenyl-PP) => menaquinol (module M00116, partly present)
(1) Chorismate <=> Isochorismate (R01717, EC 5.4.4.2). Catalysed by isochorismate synthase: DCS32_00970.
(2) Isochorismate <=> 2-Succinyl-5-enolpyruvyl-6-hydroxy-3-cyclohexene-1-carboxylate. Isochorismate + 2-Oxoglutarate <=> 2-Succinyl-5-enolpyruvyl-6-hydroxy-3-cyclohexene-1-carboxylate + CO2 (R08165, EC 2.2.1.9). Catalysed by 2-succinyl-5-enolpyruvyl-6-hydroxy-3-cyclohexene-1-carboxylate synthase: menD (DCS32_00965).
(3) 2-Succinyl-5-enolpyruvyl-6-hydroxy-3-cyclohexene-1-carboxylate <=> (1R,6R)-6-Hydroxy-2-succinylcyclohexa-2,4-diene-1-carboxylate. Reaction R08166. No gene is listed for this step.
(4) (1R,6R)-6-Hydroxy-2-succinylcyclohexa-2,4-diene-1-carboxylate <=> 2-Succinylbenzoate. 2-Succinylbenzoate + H2O <=> (1R,6R)-6-Hydroxy-2-succinylcyclohexa-2,4-diene-1-carboxylate (R04031, EC 4.2.1.113). Catalysed by o-succinylbenzoate synthase: menC (DCS32_10715).
(5) 2-Succinylbenzoate <=> 2-Succinylbenzoyl-CoA. ATP + 2-Succinylbenzoate + CoA <=> AMP + Diphosphate + 2-Succinylbenzoyl-CoA (R04030, EC 6.2.1.26). Catalysed by o-succinylbenzoate---CoA ligase: DCS32_10725.
(6) 2-Succinylbenzoyl-CoA <=> 1,4-Dihydroxy-2-naphthoyl-CoA. 2-Succinylbenzoyl-CoA <=> 1,4-Dihydroxy-2-naphthoyl-CoA + H2O (R07263, EC 4.1.3.36). Catalysed by naphthoate synthase: DCS32_00940.
(7) 1,4-Dihydroxy-2-naphthoyl-CoA <=> 1,4-Dihydroxy-2-naphthoate. 1,4-Dihydroxy-2-naphthoyl-CoA + H2O <=> 1,4-Dihydroxy-2-naphthoate + CoA (R07262, EC 3.1.2.28). Catalysed by 1,4-dihydroxy-2-naphthoyl-CoA hydrolase: DCS32_00975.
(8) 1,4-Dihydroxy-2-naphthoate + all-trans-Polyprenyl diphosphate <=> Demethylmenaquinol. all-trans-Polyprenyl diphosphate + 1,4-Dihydroxy-2-naphthoate <=> Demethylmenaquinol + Diphosphate + CO2 (R10757, EC 2.5.1.74). Catalysed by 1,4-dihydroxy-2-naphthoate polyprenyltransferase: menA (DCS32_01035).
(9) Demethylmenaquinol <=> Menaquinol. Demethylmenaquinol + S-Adenosyl-L-methionine <=> Menaquinol + S-Adenosyl-L-homocysteine (R09736, EC 2.1.1.163). Catalysed by demethylmenaquinone methyltransferase / 2-methoxy-6-polyprenyl-1,4-benzoquinol methylase: DCS32_09675.

Shikimate pathway, phosphoenolpyruvate + erythrose-4P => chorismate (module M00022, partly present)
(1) Phosphoenolpyruvate + D-Erythrose 4-phosphate <=> 2-Dehydro-3-deoxy-D-arabino-heptonate 7-phosphate. Reaction R01826. No gene is listed for this step.
(2) 2-Dehydro-3-deoxy-D-arabino-heptonate 7-phosphate <=> 3-Dehydroquinate. 2-Dehydro-3-deoxy-D-arabino-heptonate 7-phosphate <=> 3-Dehydroquinate + Orthophosphate (R03083, EC 4.2.3.4). Catalysed by 3-dehydroquinate synthase: aroB (DCS32_00505).
(3) 3-Dehydroquinate <=> 3-Dehydroshikimate. 3-Dehydroquinate <=> 3-Dehydroshikimate + H2O (R03084, EC 4.2.1.10). Catalysed by 3-dehydroquinate dehydratase II: aroQ (DCS32_10755).
(4) 3-Dehydroshikimate <=> Shikimate. Reaction R02413. No gene is listed for this step.
(5) Shikimate <=> Shikimate 3-phosphate. ATP + Shikimate <=> ADP + Shikimate 3-phosphate (R02412, EC 2.7.1.71). Catalysed by shikimate kinase: DCS32_02065.
(6) Shikimate 3-phosphate <=> 5-O-(1-Carboxyvinyl)-3-phosphoshikimate. Phosphoenolpyruvate + Shikimate 3-phosphate <=> Orthophosphate + 5-O-(1-Carboxyvinyl)-3-phosphoshikimate (R03460, EC 2.5.1.19). Catalysed by 3-phosphoshikimate 1-carboxyvinyltransferase: DCS32_09595.
(7) 5-O-(1-Carboxyvinyl)-3-phosphoshikimate <=> Chorismate. 5-O-(1-Carboxyvinyl)-3-phosphoshikimate <=> Chorismate + Orthophosphate (R01714, EC 4.2.3.5). Catalysed by chorismate synthase: DCS32_12045.

C5 isoprenoid biosynthesis, mevalonate pathway (module M00095, partly present)
(1) Acetyl-CoA <=> Acetoacetyl-CoA. 2 Acetyl-CoA <=> CoA + Acetoacetyl-CoA (R00238, EC 2.3.1.16, 2.3.1.9). Catalysed by acetyl-CoA C-acetyltransferase: DCS32_13600; acetyl-CoA acyltransferase: DCS32_13210.
(2) Acetoacetyl-CoA + Acetyl-CoA <=> (S)-3-Hydroxy-3-methylglutaryl-CoA. Reaction R01978. No gene is listed for this step.
(3) (S)-3-Hydroxy-3-methylglutaryl-CoA <=> (R)-Mevalonate. Reaction R02082. No gene is listed for this step.
(4) (R)-Mevalonate <=> (R)-5-Phosphomevalonate. ATP + (R)-Mevalonate <=> ADP + (R)-5-Phosphomevalonate (R02245, EC 2.7.1.36). Catalysed by mevalonate kinase: DCS32_04670.
(5) (R)-5-Phosphomevalonate <=> (R)-5-Diphosphomevalonate. Reaction R03245. No gene is listed for this step.
(6) (R)-5-Diphosphomevalonate <=> Isopentenyl diphosphate. ATP + (R)-5-Diphosphomevalonate <=> ADP + Orthophosphate + Isopentenyl diphosphate + CO2 (R01121, EC 4.1.1.33). Catalysed by diphosphomevalonate decarboxylase: DCS32_04675.
(7) Isopentenyl diphosphate <=> Dimethylallyl diphosphate (R01123, EC 5.3.3.2). Catalysed by isopentenyl-diphosphate Delta-isomerase: DCS32_11835.

Ornithine-ammonia cycle (module M00978, partly present)
(1) Ammonia <=> L-Glutamine. ATP + L-Glutamate + Ammonia <=> ADP + Orthophosphate + L-Glutamine (R00253, EC 6.3.1.2). Catalysed by glutamine synthetase: DCS32_11495, DCS32_11500.
(2) L-Glutamine <=> Carbamoyl phosphate. 2 ATP + L-Glutamine + HCO3- + H2O <=> 2 ADP + Orthophosphate + L-Glutamate + Carbamoyl phosphate (R00575, EC 6.3.5.5). Catalysed by carbamoyl-phosphate synthase large subunit: DCS32_00695; carbamoyl-phosphate synthase small subunit: DCS32_02540.
(3) Carbamoyl phosphate <=> L-Citrulline. Reaction R01398. No gene is listed for this step.
(4) L-Citrulline <=> N-(L-Arginino)succinate. ATP + L-Citrulline + L-Aspartate <=> AMP + Diphosphate + N-(L-Arginino)succinate (R01954, EC 6.3.4.5). Catalysed by argininosuccinate synthase: argG (DCS32_00860).
(5) N-(L-Arginino)succinate <=> L-Arginine. N-(L-Arginino)succinate <=> Fumarate + L-Arginine (R01086, EC 4.3.2.1). Catalysed by argininosuccinate lyase: argH (DCS32_00825).
(6) L-Arginine <=> CO2 + Ammonia. Reaction R13308. No gene is listed for this step.

Phenylalanine biosynthesis, chorismate => phenylpyruvate => phenylalanine (module M00024, partly present)
(1) Chorismate <=> Prephenate (R01715, EC 5.4.99.5). Catalysed by chorismate mutase: DCS32_09560.
(2) Prephenate <=> Phenylpyruvate. Prephenate <=> Phenylpyruvate + H2O + CO2 (R01373, EC 4.2.1.51). Catalysed by prephenate dehydratase: DCS32_09545.
(3) Phenylpyruvate <=> L-Phenylalanine. L-Phenylalanine + 2-Oxoglutarate <=> Phenylpyruvate + L-Glutamate (R00694, EC 2.6.1.1, 2.6.1.9). Catalysed by aspartate aminotransferase: DCS32_02500, DCS32_02920; histidinol-phosphate aminotransferase: hisC.

Trehalose biosynthesis, D-glucose-1P => trehalose (module M00565, partly present)
(1) D-Glucose 1-phosphate <=> ADP-glucose. ATP + D-Glucose 1-phosphate <=> Diphosphate + ADP-glucose (R00948, EC 2.7.7.27). Catalysed by glucose-1-phosphate adenylyltransferase: DCS32_10785.
(2) ADP-glucose <=> Amylose. ADP-glucose + Amylose <=> ADP + Amylose (R02421, EC 2.4.1.21). Catalysed by starch synthase: DCS32_07345, DCS32_10780.
(3) Amylose <=> Starch (R02110, EC 2.4.1.18). Catalysed by 1,4-alpha-glucan branching enzyme: DCS32_10790.
(4) Starch <=> Maltodextrin. Reaction R11261. No gene is listed for this step.
(5) Maltodextrin <=> 1-alpha-D-[(1->4)-alpha-D-Glucosyl](n-1)-alpha-D-glucopyranoside. Reaction R01824. No gene is listed for this step.
(6) 1-alpha-D-[(1->4)-alpha-D-Glucosyl](n-1)-alpha-D-glucopyranoside <=> alpha,alpha-Trehalose. Reaction R11256. No gene is listed for this step.

Lutein biosynthesis, plants, lycopene => lutein (module M01040, partly present)
(1) Lycopene <=> delta-Carotene. Reaction R06963. No gene is listed for this step.
(2) delta-Carotene <=> alpha-Carotene (R06962, EC 5.5.1.19). Catalysed by lycopene beta-cyclase: DCS32_06835.
(3) alpha-Carotene <=> Zeinoxanthin. alpha-Carotene + 2 Reduced ferredoxin + H+ + Oxygen <=> Zeinoxanthin + 2 Oxidized ferredoxin + H2O (R07530, EC 1.14.15.24). Catalysed by beta-carotene 3-hydroxylase: DCS32_02100.
(4) Zeinoxanthin <=> Lutein. Reaction R07531. No gene is listed for this step.

Further reactions
7,9,12-Octaketide intermediate 3 <=> Octaketide bicyclic intermediate. 7,9,12-Octaketide intermediate 3 <=> Octaketide bicyclic intermediate + H2O (R09305, EC 4.-.-.-). Catalysed by cyclase: DCS32_04040.
3-Oxo-OPC8-CoA <=> OPC6-CoA. OPC6-CoA + Acetyl-CoA <=> CoA + 3-Oxo-OPC8-CoA (R07891, EC 2.3.1.16). Catalysed by acetyl-CoA acyltransferase: DCS32_13210.
3-Oxo-OPC6-CoA <=> OPC4-CoA. OPC4-CoA + Acetyl-CoA <=> CoA + 3-Oxo-OPC6-CoA (R07895, EC 2.3.1.16). Catalysed by acetyl-CoA acyltransferase: DCS32_13210.
3-Oxo-OPC4-CoA <=> (+)-7-Isojasmonic acid CoA. (+)-7-Isojasmonic acid CoA + Acetyl-CoA <=> CoA + 3-Oxo-OPC4-CoA (R07899, EC 2.3.1.16). Catalysed by acetyl-CoA acyltransferase: DCS32_13210.
(S)-3-Hydroxy-3-methylglutaryl-CoA <=> (R)-Mevalonate. (R)-Mevalonate + CoA + 2 NAD+ <=> (S)-3-Hydroxy-3-methylglutaryl-CoA + 2 NADH + 2 H+ (R02081, EC 1.1.1.88). Catalysed by hydroxymethylglutaryl-CoA reductase: DCS32_08985.
Glyoxylate + L-Glutamate <=> 2-Oxoglutarate + Glycine. Glycine + 2-Oxoglutarate <=> Glyoxylate + L-Glutamate (R00372, EC 2.6.1.44). Catalysed by alanine-glyoxylate transaminase / serine-glyoxylate transaminase / serine-pyruvate transaminase: DCS32_09620.
Glycine <=> L-Serine. 5,10-Methylenetetrahydrofolate + Glycine + H2O <=> Tetrahydrofolate + L-Serine (R00945, EC 2.1.2.1). Catalysed by glycine hydroxymethyltransferase: glyA (DCS32_15205).
L-Serine + Glyoxylate <=> Hydroxypyruvate + Glycine (R00588, EC 2.6.1.45). Catalysed by alanine-glyoxylate transaminase / serine-glyoxylate transaminase / serine-pyruvate transaminase: DCS32_09620.
Glycine <=> Ammonia. Glycine + Tetrahydrofolate + NAD+ <=> 5,10-Methylenetetrahydrofolate + Ammonia + CO2 + NADH + H+ (R01221, EC 1.4.1.27). Catalysed by glycine cleavage system P protein (glycine dehydrogenase): gcvP (DCS32_09260); dihydrolipoyl dehydrogenase: lpdA (DCS32_10765), lpdA (DCS32_12455); glycine cleavage system T protein (aminomethyltransferase): gcvT (DCS32_00290); glycine cleavage system H protein: gcvH (DCS32_04075).
2-Methoxy-6-all-trans-polyprenyl-1,4-benzoquinol <=> 5-Methoxy-2-methyl-3-(all-trans-polyprenyl)benzene-1,4-diol. S-Adenosyl-L-methionine + 2-Methoxy-6-all-trans-polyprenyl-1,4-benzoquinol <=> S-Adenosyl-L-homocysteine + 5-Methoxy-2-methyl-3-(all-trans-polyprenyl)benzene-1,4-diol (R09737, EC 2.1.1.201). Catalysed by demethylmenaquinone methyltransferase / 2-methoxy-6-polyprenyl-1,4-benzoquinol methylase: DCS32_09675.
D-Fructose 6-phosphate <=> D-Mannose 6-phosphate. D-Mannose 6-phosphate <=> D-Fructose 6-phosphate (R00772, EC 5.3.1.8). Catalysed by mannose-6-phosphate isomerase: DCS32_04245, DCS32_15615.
D-Mannose 6-phosphate <=> D-Mannose 1-phosphate (R01818, EC 5.4.2.8). Catalysed by phosphomannomutase: glmM (DCS32_13260).
D-Mannose 1-phosphate <=> GDP-mannose. GTP + D-Mannose 1-phosphate <=> Diphosphate + GDP-mannose (R00885, EC 2.7.7.13). Catalysed by mannose-1-phosphate guanylyltransferase: DCS32_09220.
D-Glyceraldehyde 3-phosphate + Pyruvate <=> 1-Deoxy-D-xylulose 5-phosphate. Pyruvate + D-Glyceraldehyde 3-phosphate <=> 1-Deoxy-D-xylulose 5-phosphate + CO2 (R05636, EC 2.2.1.7). Catalysed by 1-deoxy-D-xylulose-5-phosphate synthase: DCS32_04330.
Anthraniloyl-CoA <=> 2-Methylquinolin-4-ol. Anthraniloyl-CoA + 2 Malonyl-CoA <=> 2-Methylquinolin-4-ol + 3 CO2 + 3 CoA (R12049, EC 2.3.1.-). Catalysed by acyl carrier protein: DCS32_06465, DCS32_14670.
Indoleglycerol phosphate <=> Indole. Indoleglycerol phosphate <=> Indole + D-Glyceraldehyde 3-phosphate (R02340, EC 4.2.1.20). Catalysed by tryptophan synthase alpha chain: DCS32_01965; tryptophan synthase beta chain: trpB.
L-Methionine <=> S-Adenosyl-L-methionine. Orthophosphate + Diphosphate + S-Adenosyl-L-methionine <=> ATP + L-Methionine + H2O (R00177, EC 2.5.1.6). Catalysed by S-adenosylmethionine synthetase: DCS32_08260.
